471876.6 (emmamglass/PATHGENN), a genome-scale metabolic model of Streptococcus pyogenes NZ131: subsystems with one or two reactions
The model file names no subsystems; reactions are grouped by the subsystem or pathway that their identifiers have in BiGG, VMH, KEGG or MetaCyc, so a group may be only a fragment of its pathway.
Gene identifiers with a prefix, such as seq:SZO_15360, appear to be sequence matches in KEGG and can belong to other species.

Caprolactam degradation
1. epsilon-Caprolactone lactonohydrolase (rxn02663_c), EC 3.1.1.-, 3.1.1.17
   2-Oxepanone + H2O → 6-Hydroxyhexanoate + H+  (cytosol)
   Genes: seq:SZO_15360 or spz:M5005_Spy1069

Lysine degradation
1. glutarate-semialdehyde:NAD+ oxidoreductase (rxn01729_c), EC 1.2.1.20
   5-Oxopentanoate + H2O + NAD ⇌ Glutarate + NADH + 2 H+  (cytosol)
   Genes: soz:Spy49_0841
2. Butanoyl-CoA:acetoacetate CoA-transferase (rxn00994_c), EC 2.8.3.9
   Acetoacetate + Butyryl-CoA ⇌ Acetoacetyl-CoA + Butyrate  (cytosol)
   Genes: soz:Spy49_1269 or spj:MGAS2096_Spy1367 or soz:Spy49_0125 or spg:SpyM3_0109

N-Glycan biosynthesis
1. GDPmannose:dolichyl-phosphate O-beta-D-mannosyltransferase (rxn05918_c), EC 2.4.1.83
   GDP-mannose + Dolichyl phosphate + H+ ⇌ Dolichyl phosphate D-mannose + GDP  (cytosol)
   Genes: msub:BK009_05120 or psf:PSE_3520 or siy:YG5714_2253 or asul:DFR86_08070

cyanate degradation
1. Carbonic acid hydro-lyase (rxn37640_c), EC 4.2.1.1
   H2CO3 + H+ ⇌ H2O + CO2  (cytosol)
   Genes: soz:Spy49_0201

Tryptophan metabolism
1. 2-Aminomuconate Aminohydrolase (rxn02743_c), EC 3.5.99.5
   o-Aminomuconate + H2O → NH3 + 4-Oxalocrotonate  (cytosol)
   Genes: lyt:DWG18_05825
2. Indole Acetamide Hydrolase (rxn38702_c), EC 3.5.1.4
   Indole-3-acetamide + H2O → Indoleacetate + NH3  (cytosol)
   Genes: vei:Veis_0353 or soz:Spy49_0714 or lagg:B0E33_10030

Valine, leucine and isoleucine biosynthesis
1. Valine--Pyruvate Aminotransferase (rxn29946_c), EC 2.6.1.66
   L-Valine + Pyruvate ⇌ 3-Methyl-2-oxobutanoate + L-Alanine  (cytosol)
   Genes: spym:M1GAS476_1591 or soz:Spy49_1388c

pyruvate fermentation to acetate and lactate I
1. Pyruvate Dehydrogenase (rxn30418_c), EC 1.2.1.-, 1.2.1.M10, 1.2.4.1
   CoA + NAD + Pyruvate ⇌ Acetyl-CoA + NADH + CO2  (cytosol)
   Genes: spz:M5005_Spy0752 or spg:SpyM3_0664 or soz:Spy49_0809 or spyo:STAB901_04335

citrate lyase activation
1. Atp:3'-Dephospho-Coa 5-Triphosphoribosyltransferase (rxn09320_c), EC 2.4.2.52, 2.7.8.25
   Dephospho-CoA + ATP ⇌ 2'-(5''-triphosphoribosyl)-3'-dephospho-CoA + Adenine  (cytosol)
   Genes: soz:Spy49_0927c or auh:AWM75_07060 or lpse:FGL85_07390

Taurine and hypotaurine metabolism
1. Acetate Kinase (Ec:2.7.2.1) (rxn34299_c), EC 2.7.2.15
   ATP + Acetate ⇌ Acetylphosphate + ADP  (cytosol)
   Genes: achr:C2U31_11105 or soz:Spy49_0098
2. Acetyl-Coa:Phosphate Acetyltransferase (rxn34298_c), EC 2.3.1.8
   Phosphate + Acetyl-CoA ⇌ CoA + Acetylphosphate  (cytosol)
   Genes: spj:MGAS2096_Spy0926

Ascorbate and aldarate metabolism
1. rxn07486 (rxn07486_c), EC 2.7.1.69
   L-Ascorbate + Protein N-pros-phosphohistidine ⇌ L-Ascorbate 6-phosphate + Protein histidine  (cytosol)
   Genes: spy:SPy_1950 or vpn:A21D_03954 or pih:UB51_09680 or spy:SPy_0175 or soz:Spy49_1610c or spz:M5005_Spy0148 or soz:Spy49_1612c or spy:SPy_0176
2. L-ascorbate 6-phosphate lactonase (rxn07492_c), EC 3.1.1.-
   H2O + L-Ascorbate 6-phosphate ⇌ 3-keto-L-gulonate-6-phosphate  (cytosol)
   Genes: spy:SPy_0182

Styrene degradation
1. Acrylamidase (rxn38278_c), EC 3.5.1.4
   Acrylamide + H2O → Acrylate + NH3  (cytosol)
   Genes: vei:Veis_0353 or soz:Spy49_0714 or lagg:B0E33_10030
2. rxn03704 (rxn03704_c), EC 1.13.11.2
   3-Vinylcatechol + O2 → 2-Hydroxy-6-oxoocta-2,4,7-trienoate + H+  (cytosol)
   Genes: soz:Spy49_1740 or too:C7K38_03785

Arachidonic acid metabolism
1. Glutathione: 15-HPETE oxidoreductase (rxn04841_c), EC 1.11.1.9
   15(S)-HPETE + 2 GSH → 15(S)-HETE + H2O + Oxidized glutathione  (cytosol)
   Genes: hdn:Hden_1961 or soz:Spy49_0511c
2. Glutathione: 5-HPETE oxidoreductase (rxn04840_c), EC 1.11.1.9
   5(S)-HPETE + 2 GSH → 5-HETE + H2O + Oxidized glutathione  (cytosol)
   Genes: hdn:Hden_1961 or soz:Spy49_0511c

glycerol degradation V
1. Phosphoenolpyruvate:glycerone phosphotransferase (rxn00745_c), EC 2.7.1.121
   Glycerone + Phosphoenolpyruvate → Pyruvate + Glycerone-phosphate  (cytosol)
   Genes: cai:Caci_1098 or oan:Oant_4071 or seq:SZO_05670 or mpro:BJP34_00205

Glycosphingolipid biosynthesis - ganglio series
1. N-Acetyl-D-galactosaminyl-(N-acetylneuraminyl)-D-galactosyl-D- glucosylceramide N-acetylhexosaminohydrolase (rxn15478_c), EC 3.2.1.52
   GM2 + H2O ⇌ GM3 + N-Acetyl-beta-D-galactosamine  (cytosol)
   Genes: stv:V470_10735 or fbe:FF125_09250 or efa:EF0114

Naphthalene degradation
1. Alcohol:Nad+ Oxidoreductase (rxn31891_c), EC 1.1.1.1
   (2-Naphthyl)methanol + NAD ⇌ 2-Naphthaldehyde + NADH + H+  (cytosol)
   Genes: std:SPPN_10495 or spb:M28_Spy0040 or soz:Spy49_0038
2. 1-Hydroxymethylnaphthalene:Nad+ Oxidoreductase (rxn04726_c), EC 1.1.1.1
   1-Naphthalenemethanol + NAD ⇌ 1-Naphthaldehyde + NADH + H+  (cytosol)
   Genes: std:SPPN_10495 or spb:M28_Spy0040 or soz:Spy49_0038

Tyrosine metabolism
1. 3,4-Dihydroxyphenylglycolaldehyde Reductase (rxn38318_c), EC 1.1.1.1
   3,4-Dihydroxymandelaldehyde + NADH + H+ ⇌ 3,4-Dihydroxyphenylethyleneglycol + NAD  (cytosol)
   Genes: std:SPPN_10495 or spb:M28_Spy0040 or soz:Spy49_0038

Retinol metabolism
1. Retinol Dehydrogenase (rxn32074_c), EC 1.1.1.1, 1.1.1.105
   Retinol + NAD ⇌ Retinal + NADH + H+  (cytosol)
   Genes: std:SPPN_10495 or spb:M28_Spy0040 or anp:FK178_02555

superpathway of cytosolic glycolysis (plants), pyruvate dehydrogenase and TCA cycle
1. 2-Oxoglutarate dehydrogenase complex (rxn17745_c), EC 1.2.1.M9, 1.2.4.2, 1.8.1.4
   NAD + CoA + 2-Oxoglutarate ⇌ Succinyl-CoA + NADH + CO2  (cytosol)
   Genes: spg:SpyM3_0664

Nitrogen metabolism
1. ATP:carbamate phosphotransferase (rxn01016_c), EC 2.7.2.2
   Carbamate + ATP ⇌ ADP + Carbamoylphosphate  (cytosol)
   Genes: soz:Spy49_0654 or spy:SPy_0833 or haxi:HAALTHF_04080n or ctc:CTC_01706 or spb:M28_Spy1208
2. ethylnitronate:oxygen 2-oxidoreductase (nitrite-forming) (rxn14250_c), EC 1.13.12.16
   Ethylnitronate + FMNH2 + O2 + H+ ⇌ Nitrite + H2O + FMN + Acetaldehyde  (cytosol)
   Genes: abut:Ami103574_14870 or amij:EQM06_11510

Lipopolysaccharide biosynthesis
1. CTP:3-deoxy-D-manno-octulosonate cytidylyltransferase (rxn02405_c), EC 2.7.7.38
   KDO + CTP → CMP-KDO + PPi + H+  (cytosol)
   Genes: lyj:FKV23_08795

Cyanoamino acid metabolism
1. (R)-Prunasin beta-D-glucohydrolase (rxn15343_c), EC 3.2.1.118
   H2O + (R)-Prunasin ⇌ Mandelonitrile + ALPHA-D-GLUCOSE  (cytosol)
   Genes: noa:BKM31_32915
2. amygdalin beta-glucosidase (rxn15387_c), EC 3.2.1.117
   (R)-Prunasin + ALPHA-D-GLUCOSE ⇌ (R)-Amygdalin + H2O  (cytosol)
   Genes: noa:BKM31_32915

Phenylpropanoid biosynthesis
1. Beta-D-Glucosyl-2-Coumarinate Glucohydrolase (rxn33569_c), EC 3.2.1.21
   beta-D-Glucosyl-2-coumarinate + H2O ⇌ beta-D-Glucose + 2-Coumarinate  (cytosol)
   Genes: noa:BKM31_32915
2. S-Adenosyl-L-Methionine:Caffeoyl-Coa 3-O-Methyltransferase (rxn33703_c), EC 2.1.1.104
   5-Hydroxyferuloyl-CoA + S-Adenosyl-L-methionine ⇌ Sinapoyl-CoA + S-Adenosyl-homocysteine + H+  (cytosol)
   Genes: bsto:C0V70_03435

Lipoic acid metabolism
1. ATP:lipoate adenylyltransferase (rxn15699_c), EC 2.7.7.63
   (R)-Lipoic acid + ATP → PPi + Lipoyl-AMP  (cytosol)
   Genes: plh:VT85_09320 or soz:Spy49_0812 or soz:Spy49_0960c
2. rxn07585 (rxn07585_c), EC 2.7.7.63
   Lipoyl-AMP + Apoprotein ⇌ Protein N6-(lipoyl)lysine + AMP + 2 H+  (cytosol)
   Genes: plh:VT85_09320 or soz:Spy49_0812 or soz:Spy49_0960c

Steroid hormone biosynthesis
1. Estrone 3-sulfate sulfohydrolase (rxn02798_c), EC 3.1.6.1, 3.1.6.2
   Estrone 3-sulfate + H2O → Estrone + Sulfate + H+  (cytosol)
   Genes: vir:X953_15095

Biosynthesis of unsaturated fatty acids
1. rxn07573 (rxn07573_c), EC 1.1.1.-
   3-Oxostearoyl-CoA + NADPH + H+ ⇌ 3-Hydroxystearoyl-CoA + NADP  (cytosol)
   Genes: soz:Spy49_0372 or mos:AXE82_05240 or soz:Spy49_1365c

Citrate cycle (TCA cycle)
1. Complex_II (rxn30643_c), EC 1.3.5.1
   Succinate + Q ⇌ QH2 + Fumarate  (cytosol)
   Genes: lpd:AYR62_15150 or kin:AB182_14430
2. Pyruvic Carboxylase (rxn28116_c), EC 6.4.1.1
   ATP + Pyruvate + H2CO3 → ADP + Phosphate + Oxaloacetate + H+  (cytosol)
   Genes: tau:Tola_1848

lactose degradation II
1. 3-Ketolactose Hydrolase (rxn38162_c), EC 3.2.1.23
   3-Ketolactose + H2O ⇌ 3-Keto-beta-D-galactose + beta-D-Glucose  (cytosol)
   Genes: soz:Spy49_1226c

Aminoacyl-tRNA biosynthesis
1. Glu-Trna(Gln):L-Glutamine Amido-Ligase(Adp-Forming) (rxn10534_c), EC 6.3.5.7
   Glu-tRNA(Gln) + H2O + ATP + L-Glutamine ⇌ Gln-tRNA(Gln) + ADP + Phosphate + L-Glutamate + H+  (cytosol)
   Genes: soz:Spy49_1382c or soz:Spy49_1384c or soz:Spy49_1383c
2. Asp-tRNA(Asn):L-glutamine amido-ligase (ADP-forming) (rxn11595_c), EC 6.3.5.6
   Asn-tRNA(Asn) + ADP + Phosphate + L-Glutamate + 2 H+ ⇌ Asp-tRNA(Asn) + H2O + ATP + L-Glutamine  (cytosol)
   Genes: soz:Spy49_1382c or soz:Spy49_1384c or soz:Spy49_1383c

trehalose degradation I (low osmolarity)
1. R06113 (rxn15074_c), EC 3.2.1.122, 3.2.1.93
   H2O + Trehalose 6-phosphate ⇌ beta-D-Glucose + beta-D-Glucose 6-phosphate  (cytosol)
   Genes: soz:Spy49_1736c

Biosynthesis of ansamycins
1. 1-deoxy-1-imino-D-erythrose 4-phosphate synthase (rxn38499_c), EC 2.2.1.1
   Aminofructose 6-phosphate + ribose-5-phosphate ⇌ Iminoerythrose 4-phosphate + Sedoheptulose7-phosphate  (cytosol)
   Genes: apv:Apar_0129 or soz:Spy49_1300c

Carbon fixation in photosynthetic organisms
1. Transketolase, Putative (rxn31366_c), EC 2.2.1.1
   D-fructose-6-phosphate + Glyceraldehyde3-phosphate ⇌ D-Xylulose5-phosphate + D-Erythrose4-phosphate  (cytosol)
   Genes: apv:Apar_0129 or soz:Spy49_1300c
2. Sedoheptulose 1,7-Bisphosphate D-Glyceraldehyde-3-Phosphate-Lyase (rxn31868_c), EC 4.1.2.-, 4.1.2.13
   Glycerone-phosphate + D-Erythrose4-phosphate ⇌ Sedoheptulose 1,7-bisphosphate  (cytosol)
   Genes: spy:SPy_1889

superpathway of seleno-compound metabolism
1. O3-Acetyl-L-serine acetate-lyase (adding hydrogen sulfide) (rxn35480_c), EC 2.5.1.47
   O-Acetyl-L-serine + Selenide ⇌ Selenocysteine + Acetate  (cytosol)
   Genes: soz:Spy49_1251

Biosynthesis of vancomycin group antibiotics
1. rxn04482 (rxn04482_c)
   (S)-4-Hydroxymandelate + FMN ⇌ 4-Hydroxybenzoylformate + FMNH2  (cytosol)
   Genes: noe:CLI64_13360

molybdenum cofactor biosynthesis
1. Adenylyl-Molybdopterin:Molybdate Molybdate Transferase (Amp-Forming) (rxn16583_c), EC 2.10.1.1
   Molybdate + 5'-O-{[({[(5aR,8R,9aR)-2-amino-4-oxo-6-sulfanyl-7-sulfido-3,5,5a,8,9a,10-hexahydro-4H-pyrano[3,2-g]pteridin-8-yl]methoxy}phosphinato)oxy]phosphinato}adenosine + H+ ⇌ Mo-molybdopterin + H2O + AMP  (cytosol)
   Genes: iva:Isova_2221 or aai:AARI_04680

Biotin metabolism
1. Biotin:CoA ligase (AMP-forming) (rxn00792_c), EC 6.2.1.11, 6.3.4.10, 6.3.4.11
   BIOT + ATP → Biotinyl-5-AMP + PPi  (cytosol)
   Genes: soz:Spy49_1085
2. Biotinyl-5'-AMP:apo-[carboxylase] ligase (AMP-forming) (rxn06864_c), EC 6.3.4.10, 6.3.4.11, 6.3.4.15
   Apo-[carboxylase] + Biotinyl-5-AMP ⇌ AMP + 2 H+ + Holo-[carboxylase]  (cytosol)
   Genes: soz:Spy49_1085

beta-Alanine metabolism
1. 3-Hydroxypropionyl-CoA hydro-lyase (rxn32064_c), EC 4.2.1.116, 4.2.1.17
   3-Hydroxypropanoyl-CoA ⇌ Acrylyl-CoA + H2O  (cytosol)
   Genes: dex:HWD60_13890

unsaturated, even numbered fatty acid beta-oxidation
1. Atech2 (rxn32636_c), EC 4.2.1.119, 4.2.1.17, 4.2.1.55
   3-Hydroxybutanoyl-CoA ⇌ H2O + Crotonyl-CoA  (cytosol)
   Genes: dex:HWD60_13890

enterobacterial common antigen biosynthesis
1. Udp-N-Acetyl-D-Glucosamine:Undecaprenyl-Phosphate N-Acetyl-D-Glucosamine Phosphotransferase (rxn08040_c), EC 2.7.8.33
   UDP-N-acetylglucosamine + Undecaprenylphosphate ⇌ Undecaprenyl diphospho N-acetyl-glucosamine + UMP  (cytosol)
   Genes: soz:Spy49_0241

iron reduction and absorption
1. RXN-9458.ce (rxn25583_c)
   2 Fe2+ [extracellular] → 2 Fe2+ [cytosol]

C4 photosynthetic carbon assimilation cycle, NAD-ME type
1. L-alanine transport via diffusion (extracellular to periplasm) (rxn08104_c)
   L-Alanine [extracellular] → L-Alanine [cytosol]